L-arginine biosynthesis I (via L-ornithine) in an organism or community that the file does not name
Subsystem of output_orthofinder_from_HS (PaulineGHG/aucomana), a genome-scale metabolic model of an organism or community that the file does not name. It holds 4 reactions and 7 genes.

1. carbamoyl-phosphate synthase
   2 ATP + hydrogencarbonate + L-glutamine + H2O => L-glutamate + carbamoyl phosphate + 2 ADP + phosphate + 2 H+  (cytosol)
   Genes: (c0040) or (c0041)

2. ornithine carbamoyltransferase
   L-ornithine + carbamoyl phosphate <=> H+ + L-citrulline + phosphate  (cytosol)
   Genes: c5353 and c5348

3. argininosuccinate synthase
   L-aspartate + ATP + L-citrulline => H+ + L-arginino-succinate + diphosphate + AMP  (cytosol)
   Genes: c3929

4. argininosuccinate lyase
   L-arginino-succinate <=> fumarate + L-arginine  (cytosol)
   Genes: (c4990) or (c4919)

Genes: c4990, c4919, c3929, c0040, c0041, c5353, c5348